rFASTCORMICS_Mouse_brain (BaloniLab/iMiceBrain): N-glycan metabolism
Organism: Mus musculus
6 reactions and 6 genes.

1. (2E, 6E)-Farnesyl Diphosphate Synthase (HMR_1532)
   Diphosphate + Trans,Trans,Cis-Geranylgeranyl Diphosphate ⇌ Farnesyl Diphosphate + Dimethylallyl Diphosphate  (cytoplasm)
   Genes: Ggps1 or Fdps

2. HMR 7255 (HMR_7255)
   20 H+ + Dehydrodolichol Diphosphate, Human Liver Homolog → Dolichol Diphosphate, Human Liver Homolog  (cytoplasm)

3. Dolichyl-Diphosphate Phosphohydrolase (HMR_7256)
   H2O + 0.1 Dolichol Diphosphate, Human Liver Homolog → H+ + Orthophosphate + 0.1 Dolichyl Phosphate  (cytoplasm)
   Genes: Dolpp1

4. UDPglucose:Dolichyl-Phosphate Beta-D-Glucosyltransferase (HMR_7278)
   0.1 Dolichyl Phosphate + Uridine-5'-Diphosphate-Glucose → 0.1 Dolichyl Beta-D-Glucosyl Phosphate, Human Liver Homolog + Uridine Diphosphate  (endoplasmic_reticulum)
   Genes: Alg5

5. HMR 7328 (HMR_7328)
   Uridine-5'-Diphosphate-N-Acetyl-Alpha-D-Glucosamine + ((N-Acetyl-D-Glucosaminyl)5-(Alpha-D-Mannosyl)2-Beta-D-Mannosyl-Diacetylchitobiosyl)-L-Asparagine (Protein) → H+ + Uridine Diphosphate + (GlcNAc)6 (Man)3 (Asn)1  (Golgi)
   Genes: Mgat5

6. Alpha-1, 6-Mannosyl-Glycoprotein 4-Beta-N-Acetylglucosaminyltransferase (HMR_7329)
   Uridine-5'-Diphosphate-N-Acetyl-Alpha-D-Glucosamine + (GlcNAc)6 (Man)3 (Asn)1 → H+ + Uridine Diphosphate + (GlcNAc)7 (Man)3 (Asn)1  (Golgi)
   Genes: Mgat4c

Genes: Ggps1, Fdps, Dolpp1, Alg5, Mgat5, Mgat4c